Reactions with no subsystem in an organism or community that the file does not name (part 4 of 5)
Subsystem of model_updatedBiggDatabase (BioSystemsUM/bit-analysis), a genome-scale metabolic model of an organism or community that the file does not name. It holds 793 reactions and 308 genes.

470. nad c+nadph c→nadh c+nadp c, EC 1.6.1.1, 1.6.1.2, 1.6.1.3
   nadph c Nicotinamide adenine dinucleotide phosphate - reduced + nad c Nicotinamide adenine dinucleotide -> nadh c Nicotinamide adenine dinucleotide - reduced + nadp c Nicotinamide adenine dinucleotide phosphate  (cytosol)
   Genes: WP_014621191 or WP_014608095

471. 2ommbl c+2.0atp c+3.0h2o c+nad c→2omhmbl c+2.0adp c+3.0h c+nadh c+2.0pi c
   2ommbl c 2-Octaprenyl-3-methyl-6-methoxy- 1,4-benzoquinol + nad c Nicotinamide adenine dinucleotide + 2 atp c ATP C10H12N5O13P3 + 3 h2o c H2O H2O -> 2 pi c Phosphate + 2 adp c ADP C10H12N5O10P2 + 3 h c H+ + nadh c Nicotinamide adenine dinucleotide - reduced + 2omhmbl c 2-Octaprenyl-3-methyl-5-hydroxy-6-methoxy-1,4-benzoquinol  (cytosol)

472. h2o c+nad c+sucsal c→2.0h c+nadh c+succ c, EC 1.2.1.24, 1.2.1.16
   sucsal c Succinic semialdehyde + nad c Nicotinamide adenine dinucleotide + h2o c H2O H2O -> 2 h c H+ + nadh c Nicotinamide adenine dinucleotide - reduced + succ c Succinate  (cytosol)
   Genes: WP_002951091

473. h2s c+suchms c⇌hcys L c+succ c, EC 2.5.1.48
   suchms c O-Succinyl-L-homoserine + h2s c Hydrogen sulfide <-> hcys L c L-Homocysteine + succ c Succinate  (cytosol)
   Genes: WP_011681066 or WP_002946733 or WP_014621566

474. hcys L c+ser L c→cyst L c+h2o c, EC 4.2.1.22
   hcys L c L-Homocysteine + ser L c L-Serine -> cyst L c L-Cystathionine + h2o c H2O H2O  (cytosol)
   Genes: WP_014621180 or WP_011225850

475. cyst L c+h2o c→2obut c+cys L c+nh4 c, EC 4.4.1.1
   cyst L c L-Cystathionine + h2o c H2O H2O -> 2obut c 2-Oxobutanoate + cys L c L-Cysteine + nh4 c Ammonium  (cytosol)
   Genes: WP_011681066 or WP_002946733 or WP_014621566

476. 2.0cys L c+pheme c→3.0h c+hemeC c
   pheme c Protoheme C34H30FeN4O4 + 2 cys L c L-Cysteine -> 3 h c H+ + hemeC_c_Heme C C40H42FeN6O8S2  (cytosol)

477. atp c+cys L c+dxyl5p c+tyr L c→4mpetz c+ala L c+amp c+co2 c+h c+h2o c+ppi c+4hba c
   tyr L c L-Tyrosine + dxyl5p c 1-deoxy-D-xylulose 5-phosphate + atp c ATP C10H12N5O13P3 + cys L c L-Cysteine -> amp c AMP C10H12N5O7P + h c H+ + co2 c CO2 CO2 + ppi c Diphosphate + 4hba c 4-Hydroxy-benzyl alcohol + 4mpetz c 4-Methyl-5-(2-phosphoethyl)-thiazole + ala L c L-Alanine + h2o c H2O H2O  (cytosol)

478. ala L c+atp c+uamr c→adp c+h c+pi c+uama c, EC 6.3.2.8
   uamr c UDP-N-acetylmuramate + ala L c L-Alanine + atp c ATP C10H12N5O13P3 -> pi c Phosphate + adp c ADP C10H12N5O10P2 + h c H+ + uama c UDP-N-acetylmuramoyl-L-alanine  (cytosol)
   Genes: WP_014607936

479. atp c+glu D c+uama c→adp c+h c+pi c+uamag c, EC 6.3.2.9
   uama c UDP-N-acetylmuramoyl-L-alanine + glu D c D-Glutamate + atp c ATP C10H12N5O13P3 -> pi c Phosphate + adp c ADP C10H12N5O10P2 + h c H+ + uamag c UDP-N-acetylmuramoyl-L-alanyl-D-glutamate  (cytosol)
   Genes: WP_011225774

480. 26dap M c+atp c+uamag c→adp c+h c+pi c+ugmd c, EC 6.3.2.13
   26dap M c Meso-2,6-Diaminoheptanedioate + atp c ATP C10H12N5O13P3 + uamag c UDP-N-acetylmuramoyl-L-alanyl-D-glutamate -> pi c Phosphate + adp c ADP C10H12N5O10P2 + h c H+ + ugmd c UDP-N-acetylmuramoyl-L-alanyl-D-gamma-glutamyl-meso-2,6-diaminopimelate  (cytosol)
   Genes: WP_014621170

481. atp c+cys L c+trnacys c→amp c+cystrna c+ppi c, EC 6.1.1.15, 6.1.1.16
   trnacys c TRNA(Cys) + atp c ATP C10H12N5O13P3 + cys L c L-Cysteine -> amp c AMP C10H12N5O7P + cystrna c L-Cysteinyl-tRNA(Cys) + ppi c Diphosphate  (cytosol)
   Genes: WP_014621037

482. cys L c+suchms c→cyst L c+h c+succ c, EC 2.5.1.48
   suchms c O-Succinyl-L-homoserine + cys L c L-Cysteine -> h c H+ + cyst L c L-Cystathionine + succ c Succinate  (cytosol)
   Genes: WP_011681066 or WP_002946733 or WP_014621566

483. cyst L c+h2o c→hcys L c+nh4 c+pyr c, EC 4.4.1.8
   cyst L c L-Cystathionine + h2o c H2O H2O -> hcys L c L-Homocysteine + pyr c Pyruvate + nh4 c Ammonium  (cytosol)
   Genes: WP_011681066 or WP_011680586 or WP_002946733 or WP_014621460 or WP_011680761 or WP_014621566

484. cys L c+h2o c→h2s c+nh4 c+pyr c, EC 4.4.1.8, 4.4.1.1, 4.4.1.28
   cys L c L-Cysteine + h2o c H2O H2O -> pyr c Pyruvate + h2s c Hydrogen sulfide + nh4 c Ammonium  (cytosol)
   Genes: WP_011681066 or WP_014621180 or WP_011225850 or WP_014621566

485. h2s c+2.0o2 c→2.0h c+so4 c
   h2s c Hydrogen sulfide + 2 o2 c O2 O2 -> 2 h c H+ + so4 c Sulfate  (cytosol)

486. acser c+h2s c→ac c+cys L c+h c, EC 2.5.1.65, 2.5.1.47
   acser c O-Acetyl-L-serine + h2s c Hydrogen sulfide -> ac c Acetate + h c H+ + cys L c L-Cysteine  (cytosol)
   Genes: WP_014621180 or WP_011225850

487. gtp c+nad c→gdp c+h c+nadp c, EC 2.7.1.23
   nad c Nicotinamide adenine dinucleotide + gtp c GTP C10H12N5O14P3 -> gdp c GDP C10H12N5O11P2 + h c H+ + nadp c Nicotinamide adenine dinucleotide phosphate  (cytosol)
   Genes: WP_041829076

488. betald c+h2o c+nad c→glyb c+2.0h c+nadh c, EC 1.2.1.8
   nad c Nicotinamide adenine dinucleotide + betald c Betaine aldehyde + h2o c H2O H2O -> 2 h c H+ + nadh c Nicotinamide adenine dinucleotide - reduced + glyb c Glycine betaine  (cytosol)
   Genes: WP_002951091

489. galctn L c+nad c→h c+nadh c+tagur c
   nad c Nicotinamide adenine dinucleotide + galctn L c L-Galactonate -> h c H+ + nadh c Nicotinamide adenine dinucleotide - reduced + tagur c D-Tagaturonate  (cytosol)
   Genes: WP_011681096

490. glc D c+nad c→h c+nadh c+g15lac c, EC 1.1.1.118, 1.1.1.121
   nad c Nicotinamide adenine dinucleotide + glc D c D-Glucose -> h c H+ + nadh c Nicotinamide adenine dinucleotide - reduced + g15lac c D Glucono 1 5 lactone C6H10O6  (cytosol)
   Genes: WP_014621399 or WP_002949780

491. 3c2hmp c+nad c→3c4mop c+h c+nadh c, EC 1.1.1.85
   3c2hmp c 3-Carboxy-2-hydroxy-4-methylpentanoate + nad c Nicotinamide adenine dinucleotide -> h c H+ + nadh c Nicotinamide adenine dinucleotide - reduced + 3c4mop c 3-Carboxy-4-methyl-2-oxopentanoate  (cytosol)
   Genes: WP_014621727 or WP_011681247

492. 2omph c+2.0atp c+3.0h2o c+nad c→2ombzl c+2.0adp c+3.0h c+nadh c+2.0pi c
   2omph c 2-Octaprenyl-6-methoxyphenol + nad c Nicotinamide adenine dinucleotide + 2 atp c ATP C10H12N5O13P3 + 3 h2o c H2O H2O -> 2 pi c Phosphate + 2 adp c ADP C10H12N5O10P2 + 2ombzl c 2-Octaprenyl-6-methoxy-1,4-benzoquinol + 3 h c H+ + nadh c Nicotinamide adenine dinucleotide - reduced  (cytosol)

493. h2o c+nad c+hxal c→2.0h c+hxa c+nadh c, EC 1.2.1.5, 1.2.1.3, 1.2.1.36, 1.2.1.48
   nad c Nicotinamide adenine dinucleotide + hxal c Hexanal C6H12O + h2o c H2O H2O -> hxa c Hexanoate (n-C6:0) + 2 h c H+ + nadh c Nicotinamide adenine dinucleotide - reduced  (cytosol)
   Genes: WP_002951091

494. h2o c+nad c+ppal c→2.0h c+nadh c+ppa c
   nad c Nicotinamide adenine dinucleotide + h2o c H2O H2O + ppal c Propanal -> 2 h c H+ + nadh c Nicotinamide adenine dinucleotide - reduced + ppa c Propionate (n-C3:0)  (cytosol)
   Genes: WP_002951091

495. adp c+ppap c⇌atp c+ppa c, EC 2.7.2.15
   adp c ADP C10H12N5O10P2 + ppap c Propanoyl phosphate <-> ppa c Propionate (n-C3:0) + atp c ATP C10H12N5O13P3  (cytosol)
   Genes: WP_014622001

496. h2o c+nad c→amp c+2.0h c+nmn c, EC 3.6.1.9, 3.6.1.22
   nad c Nicotinamide adenine dinucleotide + h2o c H2O H2O -> amp c AMP C10H12N5O7P + nmn c NMN C11H14N2O8P + 2 h c H+  (cytosol)
   Genes: WP_024703971

497. h2o c+nmn c→nh4 c+nicrnt c, EC 3.5.1.42
   nmn c NMN C11H14N2O8P + h2o c H2O H2O -> nicrnt c Nicotinate D-ribonucleotide + nh4 c Ammonium  (cytosol)

498. h2o c+nmn c→pi c+rnam c, EC 3.1.3.5
   nmn c NMN C11H14N2O8P + h2o c H2O H2O -> pi c Phosphate + rnam c N Ribosylnicotinamide C11H15N2O5  (cytosol)

499. h2o c+nmn c→h c+ncam c+r5p c, EC 3.2.2.14
   nmn c NMN C11H14N2O8P + h2o c H2O H2O -> ncam c Nicotinamide + r5p c Alpha-D-Ribose 5-phosphate + h c H+  (cytosol)

500. h2o c+nad c+ddcal c→ddca c+2.0h c+nadh c
   nad c Nicotinamide adenine dinucleotide + h2o c H2O H2O + ddcal c Dodecanal C12H24O -> 2 h c H+ + nadh c Nicotinamide adenine dinucleotide - reduced + ddca c Dodecanoate (n-C12:0)  (cytosol)
   Genes: WP_002951091

501. 3.0h2o c+2.0nad c+dkmpp c→for c+4.0h c+2.0nadh c+pi c+2kmb c
   dkmpp c 2,3-diketo-5-methylthio-1-phosphopentane + 2 nad c Nicotinamide adenine dinucleotide + 3 h2o c H2O H2O -> pi c Phosphate + for c Formate + 4 h c H+ + 2 nadh c Nicotinamide adenine dinucleotide - reduced + 2kmb c 2-keto-4-methylthiobutyrate  (cytosol)

502. asp L c+2kmb c→met L c+oaa c
   asp L c L-Aspartate + 2kmb c 2-keto-4-methylthiobutyrate -> met L c L-Methionine + oaa c Oxaloacetate  (cytosol)
   Genes: WP_011680586 or WP_014621227 or WP_014621460 or WP_011226456 or WP_011680761 or WP_014621827

503. mal D c+nad c→co2 c+nadh c+pyr c, EC 1.1.1.83
   nad c Nicotinamide adenine dinucleotide + mal D c D-Malate -> nadh c Nicotinamide adenine dinucleotide - reduced + co2 c CO2 CO2 + pyr c Pyruvate  (cytosol)
   Genes: WP_014621727 or WP_011681247

504. nad c+sbt D c→fru c+h c+nadh c, EC 1.1.1.14, 1.1.1.15
   nad c Nicotinamide adenine dinucleotide + sbt D c D-Sorbitol -> fru c D-Fructose + h c H+ + nadh c Nicotinamide adenine dinucleotide - reduced  (cytosol)
   Genes: WP_011681096

505. h2o c+nad c+ptal c→2.0h c+nadh c+pta c, EC 1.2.1.3, 1.2.1.24, 1.2.1.19
   nad c Nicotinamide adenine dinucleotide + ptal c Pentanal + h2o c H2O H2O -> 2 h c H+ + nadh c Nicotinamide adenine dinucleotide - reduced + pta c Pentanoate  (cytosol)
   Genes: WP_002951091

506. nad c+pphn c→34hpp c+co2 c+nadh c, EC 1.3.1.12
   pphn c Prephenate + nad c Nicotinamide adenine dinucleotide -> nadh c Nicotinamide adenine dinucleotide - reduced + co2 c CO2 CO2 + 34hpp c 3-(4-Hydroxyphenyl)pyruvate  (cytosol)
   Genes: WP_014621368

507. h2o c+nad c+udcal c→2.0h c+nadh c+udca c, EC 1.2.1.19
   nad c Nicotinamide adenine dinucleotide + udcal c Undecanal C11H22O + h2o c H2O H2O -> 2 h c H+ + nadh c Nicotinamide adenine dinucleotide - reduced + udca c Undecanoate C11H21O2  (cytosol)
   Genes: WP_002951091

508. h2o c+nad c+ptdcal c→2.0h c+nadh c+ptdca c
   ptdcal c Pentadecanal C15H30O + nad c Nicotinamide adenine dinucleotide + h2o c H2O H2O -> 2 h c H+ + nadh c Nicotinamide adenine dinucleotide - reduced + ptdca c Pentadecanoate C150 C15H29O2  (cytosol)
   Genes: WP_002951091

509. h2o c+histd c+2.0nad c→3.0h c+his L c+2.0nadh c, EC 1.1.1.23
   histd c L-Histidinol + 2 nad c Nicotinamide adenine dinucleotide + h2o c H2O H2O -> 3 h c H+ + 2 nadh c Nicotinamide adenine dinucleotide - reduced + his L c L-Histidine  (cytosol)
   Genes: WP_014621712

510. atp c+his L c+trnahis c→amp c+histrna c+ppi c, EC 6.1.1.21
   his L c L-Histidine + trnahis c TRNA(His) + atp c ATP C10H12N5O13P3 -> amp c AMP C10H12N5O7P + ppi c Diphosphate + histrna c L-Histidyl-tRNA(His)  (cytosol)
   Genes: WP_011681741

511. h2o c+nad c+sucgsa c→2.0h c+nadh c+sucglu c, EC 1.2.1.71
   nad c Nicotinamide adenine dinucleotide + sucgsa c N2-Succinyl-L-glutamate 5-semialdehyde + h2o c H2O H2O -> 2 h c H+ + nadh c Nicotinamide adenine dinucleotide - reduced + sucglu c N2-Succinyl-L-glutamate  (cytosol)
   Genes: WP_002951091

512. h2o c+nad c+nonal c→2.0h c+nadh c+nona c
   nonal c Nonanal C9H18O + nad c Nicotinamide adenine dinucleotide + h2o c H2O H2O -> 2 h c H+ + nadh c Nicotinamide adenine dinucleotide - reduced + nona c Nonanoate C9H17O2  (cytosol)
   Genes: WP_002951091

513. h2o c+nad c+amacald c→gly c+h c+nadh c
   amacald c Aminoacetaldehyde C2H5NO + nad c Nicotinamide adenine dinucleotide + h2o c H2O H2O -> h c H+ + nadh c Nicotinamide adenine dinucleotide - reduced + gly c Glycine  (cytosol)
   Genes: WP_002951091

514. gly c+h2o c+o2 c→glx c+h2o2 c+nh4 c, EC 1.4.3.3, 1.4.3.19
   gly c Glycine + h2o c H2O H2O + o2 c O2 O2 -> h2o2 c Hydrogen peroxide + glx c Glyoxylate + nh4 c Ammonium  (cytosol)
   Genes: WP_014621719

515. atp c+gly c+trnagly c→amp c+glytrna c+ppi c, EC 6.1.1.14
   gly c Glycine + trnagly c TRNA(Gly) + atp c ATP C10H12N5O13P3 -> amp c AMP C10H12N5O7P + ppi c Diphosphate + glytrna c Glycyl-tRNA(Gly)  (cytosol)
   Genes: WP_011680845 and WP_002949990

516. h2o c+nad c+5cmhmsa c→2.0h c+nadh c+5cmhm c, EC 1.2.1.60, 1.1.1.312
   5cmhmsa c 2-Hydroxy-5-carboxymethylmuconate-Semialdehyde + nad c Nicotinamide adenine dinucleotide + h2o c H2O H2O -> 2 h c H+ + nadh c Nicotinamide adenine dinucleotide - reduced + 5cmhm c 5-Carboxymethyl-2-hydroxymuconate  (cytosol)
   Genes: WP_002951091

517. h2o c+nad c+ocdcal c→2.0h c+nadh c+ocdca c
   nad c Nicotinamide adenine dinucleotide + ocdcal c Octadecanal C18H36O + h2o c H2O H2O -> 2 h c H+ + nadh c Nicotinamide adenine dinucleotide - reduced + ocdca c Octadecanoate (n-C18:0)  (cytosol)
   Genes: WP_002951091

518. trdrd c+udp c→dudp c+h2o c+trdox c, EC 1.17.4.1
   udp c UDP C9H11N2O12P2 + trdrd c Reduced thioredoxin -> dudp c DUDP C9H11N2O11P2 + trdox c Oxidized thioredoxin + h2o c H2O H2O  (cytosol)
   Genes: WP_014621730 and WP_002946459

519. h2o c+ump c→pi c+uri c, EC 3.1.3.5
   h2o c H2O H2O + ump c UMP C9H11N2O9P -> pi c Phosphate + uri c Uridine  (cytosol)
   Genes: WP_014608464

520. itp c+uri c→h c+idp c+ump c, EC 2.7.1.48
   uri c Uridine + itp c ITP C10H11N4O14P3 -> h c H+ + idp c IDP C10H11N4O11P2 + ump c UMP C9H11N2O9P  (cytosol)
   Genes: WP_002946476

521. atp c+idp c⇌adp c+itp c, EC 2.7.4.6
   idp c IDP C10H11N4O11P2 + atp c ATP C10H12N5O13P3 <-> adp c ADP C10H12N5O10P2 + itp c ITP C10H11N4O14P3  (cytosol)
   Genes: WP_002947909

522. cytd c+itp c→cmp c+h c+idp c, EC 2.7.1.48
   cytd c Cytidine + itp c ITP C10H11N4O14P3 -> h c H+ + idp c IDP C10H11N4O11P2 + cmp c CMP C9H12N3O8P  (cytosol)
   Genes: WP_002946476

523. cmp c+h2o c→csn c+r5p c, EC 3.2.2.10
   cmp c CMP C9H12N3O8P + h2o c H2O H2O -> r5p c Alpha-D-Ribose 5-phosphate + csn c Cytosine  (cytosol)

524. amp c+itp c⇌adp c+idp c
   amp c AMP C10H12N5O7P + itp c ITP C10H11N4O14P3 <-> adp c ADP C10H12N5O10P2 + idp c IDP C10H11N4O11P2  (cytosol)
   Genes: WP_002952136

525. gtp c+uri c→gdp c+h c+ump c, EC 2.7.1.48
   uri c Uridine + gtp c GTP C10H12N5O14P3 -> gdp c GDP C10H12N5O11P2 + h c H+ + ump c UMP C9H11N2O9P  (cytosol)
   Genes: WP_002946476

526. atp c+uri c→adp c+h c+ump c, EC 2.7.1.48, 2.7.1.213
   uri c Uridine + atp c ATP C10H12N5O13P3 -> adp c ADP C10H12N5O10P2 + h c H+ + ump c UMP C9H11N2O9P  (cytosol)
   Genes: WP_002946476

527. co2 c+h2o c+pep c→h c+oaa c+pi c, EC 4.1.1.31
   co2 c CO2 CO2 + pep c Phosphoenolpyruvate + h2o c H2O H2O -> pi c Phosphate + h c H+ + oaa c Oxaloacetate  (cytosol)
   Genes: WP_011680994

528. e4p c+h2o c+pep c→2dda7p c+pi c, EC 2.5.1.54
   pep c Phosphoenolpyruvate + h2o c H2O H2O + e4p c D-Erythrose 4-phosphate -> pi c Phosphate + 2dda7p c 2-Dehydro-3-deoxy-D-arabino-heptonate 7-phosphate  (cytosol)
   Genes: WP_002951880 or WP_011681613

529. 2dda7p c→3dhq c+pi c, EC 4.2.3.4
   2dda7p c 2-Dehydro-3-deoxy-D-arabino-heptonate 7-phosphate -> pi c Phosphate + 3dhq c 3-Dehydroquinate  (cytosol)
   Genes: WP_014621367

530. pep c+uacgam c→pi c+uaccg c, EC 2.5.1.7
   uacgam c UDP-N-acetyl-D-glucosamine + pep c Phosphoenolpyruvate -> pi c Phosphate + uaccg c UDP-N-acetyl-3-O-(1-carboxyvinyl)-D-glucosamine  (cytosol)
   Genes: WP_014608612 or WP_014621667

531. dha c+pep c→dhap c+pyr c, EC 2.7.1.121
   pep c Phosphoenolpyruvate + dha c Dihydroxyacetone -> pyr c Pyruvate + dhap c Dihydroxyacetone phosphate  (cytosol)

532. 2pg c⇌3pg c, EC 5.4.2.1, 5.4.2.12, 5.4.2.11
   2pg c D-Glycerate 2-phosphate <-> 3pg c 3-Phospho-D-glycerate  (cytosol)
   Genes: WP_011226119 or WP_014621614

533. prpp c+ura c→ppi c+ump c, EC 2.4.2.9
   ura c Uracil + prpp c 5-Phospho-alpha-D-ribose 1-diphosphate -> ppi c Diphosphate + ump c UMP C9H11N2O9P  (cytosol)
   Genes: WP_002946740

534. LalaDgluMdapDala c+atp c+uamr c→adp c+h c+pi c+um4p c
   uamr c UDP-N-acetylmuramate + LalaDgluMdapDala c L-alanine-D-glutamate-meso-2,6-diaminoheptanedioate-D-alanine + atp c ATP C10H12N5O13P3 -> pi c Phosphate + adp c ADP C10H12N5O10P2 + h c H+ + um4p c UDP-N-acetylmuramoyl-L-alanyl-D-gamma-glutamyl-meso-2,6-diaminopimelate-D-alanine  (cytosol)
   Genes: WP_014607936

535. asp L c+gtp c+imp c→dcamp c+gdp c+2.0h c+pi c, EC 6.3.4.4
   imp c IMP C10H11N4O8P + asp L c L-Aspartate + gtp c GTP C10H12N5O14P3 -> pi c Phosphate + gdp c GDP C10H12N5O11P2 + 2 h c H+ + dcamp c N6-(1,2-Dicarboxyethyl)-AMP  (cytosol)
   Genes: WP_011681720

536. dcamp c⇌amp c+fum c, EC 4.3.2.2
   dcamp c N6-(1,2-Dicarboxyethyl)-AMP <-> amp c AMP C10H12N5O7P + fum c Fumarate  (cytosol)
   Genes: WP_002948159

537. dhor S c+fum c→orot c+succ c, EC 1.3.98.1
   fum c Fumarate + dhor S c (S)-Dihydroorotate -> succ c Succinate + orot c Orotate C5H3N2O4  (cytosol)

538. asn L c+atp c+trnaasn c→amp c+asntrna c+ppi c, EC 6.1.1.22
   trnaasn c TRNA Asn C10H17O10PR2 + asn L c L-Asparagine + atp c ATP C10H12N5O13P3 -> amp c AMP C10H12N5O7P + asntrna c L-Asparaginyl-tRNA(Asn) + ppi c Diphosphate  (cytosol)
   Genes: WP_011681059

539. hom L c+succoa c→coa c+suchms c, EC 2.3.1.46
   hom L c L-Homoserine + succoa c Succinyl-CoA -> suchms c O-Succinyl-L-homoserine + coa c Coenzyme A  (cytosol)
   Genes: WP_011681256

540. suchms c+ch4s c→h c+met L c+succ c, EC 4.2.99.9
   suchms c O-Succinyl-L-homoserine + ch4s c Methanethiol CH4S -> h c H+ + met L c L-Methionine + succ c Succinate  (cytosol)
   Genes: WP_011681066 or WP_002946733 or WP_014621566

541. dtmp c+h2o c→pi c+thymd c, EC 3.1.3.5, 3.1.3.89, 3.1.3.35
   dtmp c DTMP C10H13N2O8P + h2o c H2O H2O -> pi c Phosphate + thymd c Thymidine C10H14N2O5  (cytosol)
   Genes: WP_014608464

542. atp c+thymd c→adp c+dtmp c+h c, EC 2.7.1.145, 2.7.1.21
   thymd c Thymidine C10H14N2O5 + atp c ATP C10H12N5O13P3 -> adp c ADP C10H12N5O10P2 + h c H+ + dtmp c DTMP C10H13N2O8P  (cytosol)
   Genes: WP_011225787

543. dsbdox c+trdrd c→dsbdrd c+trdox c
   dsbdox c Fused thiol:disulfide interchange protein (oxidized) + trdrd c Reduced thioredoxin -> trdox c Oxidized thioredoxin + dsbdrd c Fused thiol:disulfide interchange protein (reduced)  (cytosol)

544. metsox R L c+trdrd c→h2o c+met L c+trdox c, EC 1.8.4.14
   metsox R L c L-methionine-R-sulfoxide + trdrd c Reduced thioredoxin -> met L c L-Methionine + trdox c Oxidized thioredoxin + h2o c H2O H2O  (cytosol)

545. cdp c+trdrd c→dcdp c+h2o c+trdox c, EC 1.17.4.1
   cdp c CDP C9H12N3O11P2 + trdrd c Reduced thioredoxin -> dcdp c DCDP C9H12N3O10P2 + trdox c Oxidized thioredoxin + h2o c H2O H2O  (cytosol)
   Genes: WP_014621730 and WP_002946459

546. coa c+h c+hmgcoa c←aacoa c+accoa c+h2o c, EC 2.3.3.10
   accoa c Acetyl-CoA + aacoa c Acetoacetyl-CoA + h2o c H2O H2O -> h c H+ + hmgcoa c Hydroxymethylglutaryl CoA C27H39N7O20P3S + coa c Coenzyme A  (cytosol)
   Genes: WP_011680902

547. 2400.0ala D c+2400.0atp c+2400.0h2o c+2400.0cdpglyc c+d12dg BS c→2400.0amp c+2400.0cmp c+4800.0h c+2400.0ppi c+lipo3 24 BS c
   2400 cdpglyc c CDPglycerol C12H19N3O13P2 + d12dg BS c Diglucosyl 1 2 diacylglycerol C4636H8672O1500 + 2400 ala D c D-Alanine + 2400 atp c ATP C10H12N5O13P3 + 2400 h2o c H2O H2O -> 2400 amp c AMP C10H12N5O7P + 4800 h c H+ + 2400 cmp c CMP C9H12N3O8P + 2400 ppi c Diphosphate + lipo3 24 BS c Lipoteichoic acid n24 linked D alanine substituted C19036H39872N2400O18300P2400  (cytosol)
   Genes: WP_014621431 and WP_011681022 and WP_002950439 and WP_014608186

548. 45.0ala D c+45.0atp c+45.0h2o c+uacgam c+uacmam c+45.0cdpglyc c→45.0amp c+45.0cmp c+91.0h c+45.0ppi c+udp c+ump c+gtca2 45 BS c
   uacmam c UDP-N-acetyl-D-mannosamine + 45 cdpglyc c CDPglycerol C12H19N3O13P2 + uacgam c UDP-N-acetyl-D-glucosamine + 45 ala D c D-Alanine + 45 atp c ATP C10H12N5O13P3 + 45 h2o c H2O H2O -> 45 amp c AMP C10H12N5O7P + 91 h c H+ + 45 cmp c CMP C9H12N3O8P + gtca2 45 BS c Glycerol teichoic acid n45 unlinked D ala substituted C286H612N47O328P46 + 45 ppi c Diphosphate + udp c UDP C9H11N2O12P2 + ump c UMP C9H11N2O9P  (cytosol)

549. fadh2 c+2.0fe2 c+2.0iscssh c+iscu 2fe2s c→fad c+6.0h c+2.0iscs c+iscu 2fe2s2 c
   2 iscssh c IscS with bound sulfur + fadh2 c Flavin adenine dinucleotide reduced + 2 fe2 c Fe2+ mitochondria + iscu 2fe2s c IscU with bound [2Fe-2S] cluster -> 2 iscs c IscS sulfur acceptor protein + 6 h c H+ + fad c Flavin adenine dinucleotide oxidized + iscu 2fe2s2 c IscU with two bound [2Fe-2S] clusters  (cytosol)

550. 2fe1s c+iscssh c+iscu c→4.0h c+iscs c+iscu 2fe2s c
   iscssh c IscS with bound sulfur + 2fe1s c [2Fe-1S] desulfurated iron-sulfur cluster + iscu c IscU scaffold protein -> iscs c IscS sulfur acceptor protein + 4 h c H+ + iscu 2fe2s c IscU with bound [2Fe-2S] cluster  (cytosol)

551. acser c+tsul c→ac c+scys L c, EC 2.5.1.47
   acser c O-Acetyl-L-serine + tsul c Thiosulfate -> ac c Acetate + scys L c S-Sulfo-L-cysteine  (cytosol)
   Genes: WP_011681066 or WP_014621180 or WP_011225850 or WP_002946733 or WP_014621566

552. atp c+skm c→adp c+h c+skm5p c, EC 2.7.1.71
   skm c Shikimate + atp c ATP C10H12N5O13P3 -> adp c ADP C10H12N5O10P2 + h c H+ + skm5p c Shikimate 5-phosphate  (cytosol)
   Genes: WP_014621371

553. h2o c+phthr c→4hthr c+pi c, EC 4.2.3.1
   phthr c O-Phospho-4-hydroxy-L-threonine + h2o c H2O H2O -> 4hthr c 4-Hydroxy-L-threonine + pi c Phosphate  (cytosol)
   Genes: WP_014622015

554. 4hthr c+atp c→adp c+h c+phthr c
   4hthr c 4-Hydroxy-L-threonine + atp c ATP C10H12N5O13P3 -> adp c ADP C10H12N5O10P2 + h c H+ + phthr c O-Phospho-4-hydroxy-L-threonine  (cytosol)
   Genes: WP_011680830

555. acon C c+h2o c⇌icit c, EC 4.2.1.3
   acon C c Cis-Aconitate + h2o c H2O H2O <-> icit c Isocitrate  (cytosol)
   Genes: WP_014621729

556. cit c⇌acon C c+h2o c, EC 4.2.1.3
   cit c Citrate <-> acon C c Cis-Aconitate + h2o c H2O H2O  (cytosol)
   Genes: WP_014621729

557. fe2 c+ppp9 c→h c+pheme c, EC 4.99.1.1
   ppp9 c Protoporphyrin + fe2 c Fe2+ mitochondria -> pheme c Protoheme C34H30FeN4O4 + h c H+  (cytosol)
   Genes: WP_014621538

558. 2.0h2o c+pheme c→5.0h c+hemeD c
   pheme c Protoheme C34H30FeN4O4 + 2 h2o c H2O H2O -> 5 h c H+ + hemeD_c_Heme D C34H30FeN4O6  (cytosol)

559. 2.0arbtn fe3 c+fadh2 c→2.0arbtn c+fad c+2.0fe2 c+2.0h c
   2 arbtn fe3 c Aerobactin + fadh2 c Flavin adenine dinucleotide reduced -> 2 h c H+ + fad c Flavin adenine dinucleotide oxidized + 2 arbtn c Aerobactin minus Fe3 + 2 fe2 c Fe2+ mitochondria  (cytosol)

560. fadh2 c+2.0feenter c→2.0enter c+fad c+2.0fe2 c+2.0h c
   2 feenter c Fe-enterobactin + fadh2 c Flavin adenine dinucleotide reduced -> 2 h c H+ + 2 enter c Enterochelin + fad c Flavin adenine dinucleotide oxidized + 2 fe2 c Fe2+ mitochondria  (cytosol)

561. 2.0cpgn c+fadh2 c→2.0cpgn un c+fad c+2.0fe2 c+2.0h c
   fadh2 c Flavin adenine dinucleotide reduced + 2 cpgn c Coprogen -> 2 h c H+ + fad c Flavin adenine dinucleotide oxidized + 2 fe2 c Fe2+ mitochondria + 2 cpgn un c Coprogen unloaded (no Fe(III))  (cytosol)

562. fadh2 c+2.0fecrm c→fad c+2.0fe2 c+2.0fecrm un c+2.0h c
   2 fecrm c Ferrichrome + fadh2 c Flavin adenine dinucleotide reduced -> 2 h c H+ + 2 fecrm un c Ferrichrome minus Fe(III) + fad c Flavin adenine dinucleotide oxidized + 2 fe2 c Fe2+ mitochondria  (cytosol)

563. h2o c+methf c→5fthf c+h c, EC 2.1.2.10
   h2o c H2O H2O + methf c 5,10-Methenyltetrahydrofolate -> h c H+ + 5fthf c 5-Formyltetrahydrofolate  (cytosol)
   Genes: WP_014621428 or WP_014621426

564. nadph c+fol c→dhf c+nadp c, EC 1.5.1.3
   nadph c Nicotinamide adenine dinucleotide phosphate - reduced + fol c Folate -> nadp c Nicotinamide adenine dinucleotide phosphate + dhf c 7,8-Dihydrofolate  (cytosol)
   Genes: WP_014621336

565. atp c+duri c→adp c+dump c+h c, EC 2.7.1.145, 2.7.1.21
   duri c Deoxyuridine + atp c ATP C10H12N5O13P3 -> adp c ADP C10H12N5O10P2 + h c H+ + dump c DUMP C9H11N2O8P  (cytosol)
   Genes: WP_011225787

566. atp c+s7p c→adp c+h c+s17bp c, EC 2.7.1.11
   s7p c Sedoheptulose 7-phosphate + atp c ATP C10H12N5O13P3 -> adp c ADP C10H12N5O10P2 + h c H+ + s17bp c Sedoheptulose 1,7-bisphosphate  (cytosol)
   Genes: WP_011681243

567. indole c+ser L c→h2o c+trp L c, EC 4.2.1.122, 4.2.1.20
   indole c Indole + ser L c L-Serine -> trp L c L-Tryptophan + h2o c H2O H2O  (cytosol)
   Genes: WP_014608624 and WP_014608623

568. atp c+trnatrp c+trp L c→amp c+ppi c+trptrna c, EC 6.1.1.2
   trp L c L-Tryptophan + atp c ATP C10H12N5O13P3 + trnatrp c TRNA(Trp) -> amp c AMP C10H12N5O7P + ppi c Diphosphate + trptrna c L-Tryptophanyl-tRNA(Trp)  (cytosol)
   Genes: WP_014622070

569. 3ig3p c+ser L c→g3p c+h2o c+trp L c, EC 4.2.1.20
   ser L c L-Serine + 3ig3p c C'-(3-Indolyl)-glycerol 3-phosphate -> g3p c Glyceraldehyde 3-phosphate + trp L c L-Tryptophan + h2o c H2O H2O  (cytosol)
   Genes: WP_014608624 and WP_014608623

570. uacgam c+uagmda c→h c+uaagmda c+udp c, EC 2.4.1.227
   uacgam c UDP-N-acetyl-D-glucosamine + uagmda c Undecaprenyl-diphospho-N-acetylmuramoyl-L-alanyl-D-glutamyl-meso-2,6-diaminopimeloyl-D-alanyl-D-alanine -> uaagmda c Undecaprenyl-diphospho-N-acetylmuramoyl-(N-acetylglucosamine)-L-ala-D-glu-meso-2,6-diaminopimeloyl-D-ala-D-ala + h c H+ + udp c UDP C9H11N2O12P2  (cytosol)
   Genes: WP_002946385

571. uaagmda c→h c+udcpdp c+peptido BS c
   uaagmda c Undecaprenyl-diphospho-N-acetylmuramoyl-(N-acetylglucosamine)-L-ala-D-glu-meso-2,6-diaminopimeloyl-D-ala-D-ala -> peptido BS c Peptidoglycan subunit of Bacillus subtilis C40H62N8O21 + h c H+ + udcpdp c Undecaprenyl diphosphate  (cytosol)

572. h2o c+udcpdp c→h c+pi c+udcpp c
   udcpdp c Undecaprenyl diphosphate + h2o c H2O H2O -> pi c Phosphate + h c H+ + udcpp c Undecaprenyl phosphate  (cytosol)
   Genes: WP_014621086

573. udcpp c+udpLa4n c→uLa4n c+udp c
   udcpp c Undecaprenyl phosphate + udpLa4n c Uridine 5''-diphospho-{beta}-4-deoxy-4-amino-L-arabinose -> udp c UDP C9H11N2O12P2 + uLa4n c Undecaprenyl phosphate-4-amino-4-deoxy-L-arabinose  (cytosol)
   Genes: WP_014621824

574. udcpp c+udpLa4fn c→uLa4fn c+udp c
   udcpp c Undecaprenyl phosphate + udpLa4fn c Uridine 5''-diphospho-{beta}-4-deoxy-4-formamido-L-arabinose -> uLa4fn c Undecaprenyl phosphate-4-amino-4-formyl-L-arabinose + udp c UDP C9H11N2O12P2  (cytosol)
   Genes: WP_014621824

575. h2o c+uLa4fn c→for c+uLa4n c
   uLa4fn c Undecaprenyl phosphate-4-amino-4-formyl-L-arabinose + h2o c H2O H2O -> for c Formate + uLa4n c Undecaprenyl phosphate-4-amino-4-deoxy-L-arabinose  (cytosol)

576. udcpp c+ugmda c→uagmda c+ump c, EC 2.7.8.13
   udcpp c Undecaprenyl phosphate + ugmda c UDP-N-acetylmuramoyl-L-alanyl-D-glutamyl-meso-2,6-diaminopimeloyl-D-alanyl-D-alanine -> uagmda c Undecaprenyl-diphospho-N-acetylmuramoyl-L-alanyl-D-glutamyl-meso-2,6-diaminopimeloyl-D-alanyl-D-alanine + ump c UMP C9H11N2O9P  (cytosol)
   Genes: WP_011227524 or WP_014621088

577. uacgam c+udcpp c→ump c+unaga c
   udcpp c Undecaprenyl phosphate + uacgam c UDP-N-acetyl-D-glucosamine -> unaga c Undecaprenyl diphospho N-acetyl-glucosamine + ump c UMP C9H11N2O9P  (cytosol)
   Genes: WP_014621088

578. 2400.0uacgam c+2400.0cdpglyc c+d12dg BS c→2400.0cmp c+4800.0h c+2400.0udp c+lipo2 24 BS c
   2400 cdpglyc c CDPglycerol C12H19N3O13P2 + d12dg BS c Diglucosyl 1 2 diacylglycerol C4636H8672O1500 + 2400 uacgam c UDP-N-acetyl-D-glucosamine -> 4800 h c H+ + 2400 cmp c CMP C9H12N3O8P + 2400 udp c UDP C9H11N2O12P2 + lipo2 24 BS c Lipoteichoic acid n24 linked N acetyl D glucosamine C31036H54272N2400O25500P2400  (cytosol)

579. uacgam c⇌uacgala c, EC 5.1.3.2, 5.1.3.7
   uacgam c UDP-N-acetyl-D-glucosamine <-> uacgala_c_UDP N acetyl D galactosamine C17H25N3O17P2  (cytosol)
   Genes: WP_011681394 or WP_014621668 or WP_002947383

580. uacgam c+uacmam c+45.0cdpglyc c→45.0cmp c+46.0h c+udp c+ump c+gtca1 45 BS c
   uacmam c UDP-N-acetyl-D-mannosamine + 45 cdpglyc c CDPglycerol C12H19N3O13P2 + uacgam c UDP-N-acetyl-D-glucosamine -> 46 h c H+ + 45 cmp c CMP C9H12N3O8P + gtca1 45 BS c Glycerol teichoic acid n45 unlinked unsubstituted C151H297N2O238P46 + udp c UDP C9H11N2O12P2 + ump c UMP C9H11N2O9P  (cytosol)

581. h2o c+uacgam c+uacmam c+45.0udpg c+45.0cdpglyc c→45.0cmp c+91.0h c+46.0udp c+ump c+gtca3 45 BS c
   uacmam c UDP-N-acetyl-D-mannosamine + 45 cdpglyc c CDPglycerol C12H19N3O13P2 + uacgam c UDP-N-acetyl-D-glucosamine + 45 udpg c UDPglucose + h2o c H2O H2O -> 91 h c H+ + 45 cmp c CMP C9H12N3O8P + gtca3 45 BS c Glycerol teichoic acid n45 unlinked glucose substituted C421H749N2O464P46 + 46 udp c UDP C9H11N2O12P2 + ump c UMP C9H11N2O9P  (cytosol)

582. 2400.0udpg c+2400.0cdpglyc c+d12dg BS c→2400.0cmp c+4800.0h c+2400.0udp c+lipo1 24 BS c
   2400 cdpglyc c CDPglycerol C12H19N3O13P2 + d12dg BS c Diglucosyl 1 2 diacylglycerol C4636H8672O1500 + 2400 udpg c UDPglucose -> 4800 h c H+ + lipo1 24 BS c Lipoteichoic acid n24 linked glucose substituted C26236H47072O25500P2400 + 2400 cmp c CMP C9H12N3O8P + 2400 udp c UDP C9H11N2O12P2  (cytosol)

583. gfgaragund c+udpg c→h c+o16aund c+udp c
   udpg c UDPglucose + gfgaragund c Galactofuranosyl-glucosyl-O-acetyl-rhamanosyl-N-acetylglucosamyl-undecaprenyl diphosphate -> o16aund c O16 antigen undecaprenyl diphosphate + h c H+ + udp c UDP C9H11N2O12P2  (cytosol)

584. udpg c⇌udpgal c, EC 5.1.3.2
   udpg c UDPglucose <-> udpgal c UDPgalactose  (cytosol)
   Genes: WP_011681394 or WP_014621668 or WP_002947383

585. udpgal c→udpgalfur c, EC 5.4.99.9
   udpgal c UDPgalactose -> udpgalfur c UDP-D-galacto-1,4-furanose  (cytosol)
   Genes: WP_014621628

586. gln L c+prlp c→aicar c+eig3p c+glu L c+h c
   prlp c 5-[(5-phospho-1-deoxyribulos-1-ylamino)methylideneamino]-1-(5-phosphoribosyl)imidazole-4-carboxamide + gln L c L-Glutamine -> aicar c 5-Amino-1-(5-Phospho-D-ribosyl)imidazole-4-carboxamide + h c H+ + glu L c L-Glutamate + eig3p c D-erythro-1-(Imidazol-4-yl)glycerol 3-phosphate  (cytosol)
   Genes: WP_041829057 and WP_011681265 and WP_014621710

587. atp c+gln L c+h2o c+xmp c→amp c+glu L c+gmp c+2.0h c+ppi c, EC 6.3.5.2
   atp c ATP C10H12N5O13P3 + h2o c H2O H2O + xmp c Xanthosine 5'-phosphate + gln L c L-Glutamine -> amp c AMP C10H12N5O7P + 2 h c H+ + gmp c GMP C10H12N5O8P + glu L c L-Glutamate + ppi c Diphosphate  (cytosol)
   Genes: WP_014621519

588. 2.0atp c+gln L c+h2o c+hco3 c→2.0adp c+cbp c+glu L c+2.0h c+pi c, EC 6.3.5.5
   2 atp c ATP C10H12N5O13P3 + h2o c H2O H2O + hco3 c Bicarbonate + gln L c L-Glutamine -> pi c Phosphate + 2 adp c ADP C10H12N5O10P2 + 2 h c H+ + glu L c L-Glutamate + cbp c Carbamoyl phosphate  (cytosol)
   Genes: WP_011680859 and WP_011225627

589. ahcys c+h2o c→ade c+rhcys c, EC 3.2.2.9
   ahcys c S-Adenosyl-L-homocysteine + h2o c H2O H2O -> ade c Adenine + rhcys c S-Ribosyl-L-homocysteine  (cytosol)
   Genes: WP_014621328

590. h2o c+rhcys c→hcys L c+rib D c, EC 4.4.1.21
   rhcys c S-Ribosyl-L-homocysteine + h2o c H2O H2O -> hcys L c L-Homocysteine + rib D c D-Ribose  (cytosol)

591. rhcys c→dhptd c+hcys L c, EC 4.4.1.21
   rhcys c S-Ribosyl-L-homocysteine -> hcys L c L-Homocysteine + dhptd c 4,5-dihydroxy-2,3-pentanedione  (cytosol)
   Genes: WP_002885585

592. cdpdtdecg c+glyc3p c→cmp c+h c+pgp140 c
   cdpdtdecg c CDP-1,2-ditetradecanoylglycerol + glyc3p c Glycerol 3-phosphate -> h c H+ + cmp c CMP C9H12N3O8P + pgp140 c Phosphatidylglycerophosphate (ditetradecanoyl, n-C14:0)  (cytosol)
   Genes: WP_002947777

593. cdpdodec11eg c+glyc3p c→cmp c+h c+pgp181 c, EC 2.7.8.5
   glyc3p c Glycerol 3-phosphate + cdpdodec11eg c CDP-1,2-dioctadec-11-enoylglycerol -> pgp181 c Phosphatidylglycerophosphate (dioctadec-11-enoyl, n-C18:1) + h c H+ + cmp c CMP C9H12N3O8P  (cytosol)
   Genes: WP_002947777

594. cdpdddecg c+glyc3p c→cmp c+h c+pgp120 c, EC 2.7.8.5
   glyc3p c Glycerol 3-phosphate + cdpdddecg c CDP-1,2-didodecanoylglycerol -> h c H+ + cmp c CMP C9H12N3O8P + pgp120 c Phosphatidylglycerophosphate (didodecanoyl, n-C12:0)  (cytosol)
   Genes: WP_002947777

595. cdpdhdec9eg c+glyc3p c→cmp c+h c+pgp161 c, EC 2.7.8.5
   cdpdhdec9eg c CDP-1,2-dihexadec-9-enoylglycerol + glyc3p c Glycerol 3-phosphate -> h c H+ + cmp c CMP C9H12N3O8P + pgp161 c Phosphatidylglycerophosphate (dihexadec-9-enoyl, n-C16:1)  (cytosol)
   Genes: WP_002947777

596. cdpdodecg c+glyc3p c→cmp c+h c+pgp180 c, EC 2.7.8.5
   glyc3p c Glycerol 3-phosphate + cdpdodecg c CDP-1,2-dioctadecanoylglycerol -> h c H+ + cmp c CMP C9H12N3O8P + pgp180 c Phosphatidylglycerophosphate (dioctadecanoyl, n-C18:0)  (cytosol)
   Genes: WP_002947777

597. glyc3p c+h2o c→glyc c+pi c, EC 3.1.3.2, 3.1.3.21
   glyc3p c Glycerol 3-phosphate + h2o c H2O H2O -> pi c Phosphate + glyc c Glycerol  (cytosol)
   Genes: WP_014621799 or WP_011680842 or WP_011226081

598. cdpdhdecg c+glyc3p c→cmp c+h c+pgp160 c, EC 2.7.8.5
   cdpdhdecg c CDP-1,2-dihexadecanoylglycerol + glyc3p c Glycerol 3-phosphate -> h c H+ + cmp c CMP C9H12N3O8P + pgp160 c Phosphatidylglycerophosphate (dihexadecanoyl, n-C16:0)  (cytosol)
   Genes: WP_002947777

599. cdpdtdec7eg c+glyc3p c→cmp c+h c+pgp141 c
   glyc3p c Glycerol 3-phosphate + cdpdtdec7eg c CDP-1,2-ditetradec-7-enoylglycerol -> h c H+ + cmp c CMP C9H12N3O8P + pgp141 c Phosphatidylglycerophosphate (ditetradec-7-enoyl, n-C14:1)  (cytosol)
   Genes: WP_002947777

600. h2o p+murein5px4px4p p→ala D p+murein4px4px4p p, EC 3.4.16.4
   murein5px4px4p p Three disacharide linked murein units (pentapeptide crosslinked tetrapeptide (A2pm->D-ala) tetrapeptide corsslinked tetrapeptide (A2pm->D-ala)) (middle of chain) + h2o p H2O H2O -> ala D p D-Alanine + murein4px4px4p p Three disacharide linked murein units (tetrapeptide crosslinked tetrapeptide (A2pm->D-ala) & tetrapeptide corsslinked tetrapeptide (A2pm->D-ala)) (middle of chain)  (periplasm)
   Genes: WP_014621034

601. acmum6p c+h2o c→acgam6p c+lac D c, EC 4.2.1.126
   h2o c H2O H2O + acmum6p c N-acetylmuramate 6-phosphate -> lac D c D-Lactate + acgam6p c N-Acetyl-D-glucosamine 6-phosphate  (cytosol)

602. acgam6p c+h2o c→ac c+gam6p c, EC 3.5.1.25
   h2o c H2O H2O + acgam6p c N-Acetyl-D-glucosamine 6-phosphate -> ac c Acetate + gam6p c D-Glucosamine 6-phosphate  (cytosol)
   Genes: WP_014608066

603. arbt6p c+h2o c→g6p c+hqn c, EC 3.2.1.86
   arbt6p c Arbutin 6-phosphate + h2o c H2O H2O -> hqn c Hydroquinone + g6p c D-Glucose 6-phosphate  (cytosol)
   Genes: WP_167316235

604. h2o c+tmp c→h c+pppi c
   tmp c Trimetaphosphate P3O9 + h2o c H2O H2O -> h c H+ + pppi c Inorganic triphosphate  (cytosol)

605. 3hdcoa c⇌dc2coa c+h2o c, EC 4.2.1.17, 4.2.1.74
   3hdcoa c (S)-3-Hydroxydecanoyl-CoA <-> dc2coa c Trans-Dec-2-enoyl-CoA + h2o c H2O H2O  (cytosol)
   Genes: WP_002949770

606. dhor S c+mqn8 c→mql8 c+orot c
   mqn8 c Menaquinone 8 + dhor S c (S)-Dihydroorotate -> mql8 c Menaquinol 8 + orot c Orotate C5H3N2O4  (cytosol)
   Genes: WP_014608411

607. atp c+fldrd c→datp c+h2o c+fldox c
   fldrd c Flavodoxin (reduced) - obsolete + atp c ATP C10H12N5O13P3 -> datp c DATP C10H12N5O12P3 + fldox c Flavodoxin (oxidized) - obsolete + h2o c H2O H2O  (cytosol)

608. 6pgl c+h2o c→6pgc c+h c, EC 3.1.1.31
   6pgl c 6-phospho-D-glucono-1,5-lactone + h2o c H2O H2O -> h c H+ + 6pgc c 6-Phospho-D-gluconate  (cytosol)

609. 6pgc c→2ddg6p c+h2o c, EC 4.2.1.12
   6pgc c 6-Phospho-D-gluconate -> 2ddg6p c 2-Dehydro-3-deoxy-D-gluconate 6-phosphate + h2o c H2O H2O  (cytosol)
   Genes: WP_011226435

610. prfp c⇌prlp c, EC 5.3.1.16
   prfp c 1-(5-Phosphoribosyl)-5-[(5-phosphoribosylamino)methylideneamino]imidazole-4-carboxamide <-> prlp c 5-[(5-phospho-1-deoxyribulos-1-ylamino)methylideneamino]-1-(5-phosphoribosyl)imidazole-4-carboxamide  (cytosol)
   Genes: WP_041829057 or WP_011681265

611. h2o c+suc6p c→fru c+g6p c, EC 3.2.1.26
   suc6p c Sucrose 6-phosphate + h2o c H2O H2O -> fru c D-Fructose + g6p c D-Glucose 6-phosphate  (cytosol)
   Genes: WP_011681618

612. h2o c+urcan c⇌4izp c, EC 4.2.1.49
   urcan c Urocanate C6H5N2O2 + h2o c H2O H2O -> 4izp c 4-Imidazolone-5-propanoate  (cytosol) Closed in the default model.

613. ipdp c⇌dmpp c, EC 5.3.3.2
   ipdp c Isopentenyl diphosphate <-> dmpp c Dimethylallyl diphosphate  (cytosol)
   Genes: WP_011680889

614. dmpp c+ipdp c→grdp c+ppi c, EC 2.5.1.1
   dmpp c Dimethylallyl diphosphate + ipdp c Isopentenyl diphosphate -> grdp c Geranyl diphosphate + ppi c Diphosphate  (cytosol)
   Genes: WP_011681253

615. grdp c+ipdp c→frdp c+ppi c, EC 2.5.1.10
   grdp c Geranyl diphosphate + ipdp c Isopentenyl diphosphate -> ppi c Diphosphate + frdp c Farnesyl diphosphate  (cytosol)
   Genes: WP_011681253

616. frdp c+ipdp c→ppi c+ggdp c, EC 2.5.1.29
   frdp c Farnesyl diphosphate + ipdp c Isopentenyl diphosphate -> ggdp c Geranylgeranyl diphosphate C20H33O7P2 + ppi c Diphosphate  (cytosol)

617. ipdp c+ggdp c→ppi c+pendp c, EC 2.5.1.81
   ggdp c Geranylgeranyl diphosphate C20H33O7P2 + ipdp c Isopentenyl diphosphate -> ppi c Diphosphate + pendp c All trans Pentaprenyl diphosphate C25H41O7P2  (cytosol)

618. ipdp c+pendp c→ppi c+hexdp c
   pendp c All trans Pentaprenyl diphosphate C25H41O7P2 + ipdp c Isopentenyl diphosphate -> ppi c Diphosphate + hexdp c All trans Hexaprenyl diphosphate C30H49O7P2  (cytosol)

619. frdp c+8.0ipdp c→8.0ppi c+udcpdp c, EC 2.5.1.31
   frdp c Farnesyl diphosphate + 8 ipdp c Isopentenyl diphosphate -> 8 ppi c Diphosphate + udcpdp c Undecaprenyl diphosphate  (cytosol)
   Genes: WP_002949314

620. adp c+grxrd c→dadp c+grxox c+h2o c
   adp c ADP C10H12N5O10P2 + grxrd c Glutaredoxin (reduced) -> grxox c Glutaredoxin (oxidized) + dadp c DADP C10H12N5O9P2 + h2o c H2O H2O  (cytosol)

621. 2pglyc c+h2o c→glyclt c+pi c, EC 3.1.3.18
   2pglyc c 2-Phosphoglycolate + h2o c H2O H2O -> pi c Phosphate + glyclt c Glycolate C2H3O3  (cytosol)
   Genes: WP_014608272 or WP_011680778

622. h2o p+murein5p5p p→ala D p+murein5p4p p, EC 3.4.16.4
   murein5p5p p Two linked disacharide pentapeptide murein units (uncrosslinked, middle of chain) + h2o p H2O H2O -> ala D p D-Alanine + murein5p4p p Two linked disacharide pentapeptide and tetrapeptide murein units (uncrosslinked, middle of chain)  (periplasm)
   Genes: WP_014621034

623. h2o p+murein5p4p p→ala D p+murein4p4p p, EC 3.4.16.4
   murein5p4p p Two linked disacharide pentapeptide and tetrapeptide murein units (uncrosslinked, middle of chain) + h2o p H2O H2O -> ala D p D-Alanine + murein4p4p p Two linked disacharide tetrapeptide murein units (uncrosslinked, middle of chain)  (periplasm)
   Genes: WP_014621034